DP (cumbof/muODE): L-lysine degradation X
Organism: an organism or community that the file does not name
4 reactions and 2 genes.

reaction | equation | compartment | EC | gene rule | PMID
3-aminopropanal:NAD+ oxidoreductase | 2 H+ + NADH + beta-Alanine <=> H2O + NAD + 3-Aminopropanal | cytosol | 1.2.1.3 | DS996351_1_265 or DS996359_1_158 | -
glutarate-semialdehyde:NAD+ oxidoreductase | H2O + NAD + 5-Oxopentanoate <=> 2 H+ + NADH + Glutarate | cytosol | 1.2.1.20 | DS996359_1_158 | -
4-aminobutanal:NAD+ 1-oxidoreductase | H2O + NAD + 4-Aminobutanal => 2 H+ + NADH + GABA | cytosol | 1.2.1.3 | DS996351_1_265 or DS996359_1_158 | -
1-pyrroline dehydrogenase | 2 H2O + NAD + 1-Pyrroline => 2 H+ + NADH + GABA | cytosol | 1.2.1.19 | DS996359_1_158 | -